One subsystem of Results_151006_Anaerobic_0.25_iMM904_NADcorrected_1127_FTHFLm (tlawrence3/Tasmanian-Devil), a genome-scale metabolic model of Saccharomyces cerevisiae S288C: 13 reactions and 28 genes.
The model file names no subsystems; reactions are grouped by the subsystem or pathway that their identifiers have in BiGG, VMH, KEGG or MetaCyc, so a group may be only a fragment of its pathway.

- Acetaldehyde + H2O + NAD+ -> Acetate + 2 H + Nicotinamide adenine dinucleotide reduced in the mitochondrion. Aldehyde dehydrogenase  acetylaldehyde  NAD   mitochondrial (EC 1.2.1.3, 1.2.1.5), encoded by ALD4.
- D Glycerate 2 phosphate <-> H2O + Phosphoenolpyruvate in the cytosol. Enolase (EC 4.2.1.11), encoded by ERR2 or ENO1 or ENO2 or ERR1 or ERR3.
- ADP + H + Phosphoenolpyruvate -> ATP + Pyruvate in the cytosol. Pyruvate kinase (EC 2.7.1.40), encoded by CDC19 or PYK2.
- beta D glucose 6 phosphate <-> D Fructose 6 phosphate in the cytosol. Glucose 6 phosphate isomerase (EC 5.3.1.9), encoded by PGI1.
- ATP + D Fructose 6 phosphate -> ADP + D Fructose 1 6 bisphosphate + H in the cytosol. Phosphofructokinase (EC 2.7.1.11), encoded by PFK1 and PFK2.
- D Fructose 1 6 bisphosphate <-> Dihydroxyacetone_phosphate + Glyceraldehyde 3 phosphate in the cytosol. Fructose-bisphosphate aldolase (EC 4.1.2.13), encoded by FBA1.
- Dihydroxyacetone_phosphate <-> Glyceraldehyde 3 phosphate in the cytosol. Triose-phosphate isomerase (EC 5.3.1.1), encoded by TPI1.
- Glyceraldehyde 3 phosphate + NAD+ + Phosphate <-> 3 Phospho D glyceroyl phosphate + H + Nicotinamide adenine dinucleotide reduced in the cytosol. Glyceraldehyde-3-phosphate dehydrogenase (EC 1.2.1.12, 1.2.1.59), encoded by TDH1 or TDH2 or TDH3.
- 3 Phospho D glycerate + ATP <-> 3 Phospho D glyceroyl phosphate + ADP in the cytosol. Phosphoglycerate kinase (EC 2.7.2.3), encoded by PGK1.
- D Glucose 6 phosphate <-> D Fructose 6 phosphate in the cytosol. Glucose-6-phosphate isomerase (EC 5.3.1.9), encoded by PGI1.
- ATP + D_Glucose -> ADP + D Glucose 6 phosphate + H in the cytosol. Hexokinase (D-glucose:ATP) (EC 2.7.1.1, 2.7.1.2), encoded by HXK1 or HXK2 or GLK1.
- Coenzyme_A + NAD+ + Pyruvate -> Acetyl_CoA + CO2 + Nicotinamide adenine dinucleotide reduced in the mitochondrion. Pyruvate dehydrogenase (EC 1.2.1, 1.2.1.51, 1.2.4.1), encoded by (PDB1 and PDA1) and LAT1 and LPD1 and PDX1.
- D Glycerate 2 phosphate <-> 3 Phospho D glycerate in the cytosol. Phosphoglycerate mutase (EC 5.4.2.1, 5.4.2.11, 5.4.2.12), encoded by GPM1 or GPM2 or GPM3.

Genes: ALD4, ERR2, ENO1, ENO2, ERR1, ERR3, FBA1, PGI1, TDH1, TDH2, TDH3, HXK1, HXK2, GLK1, PDB1, PDA1, LAT1, LPD1, PDX1, PFK1, PFK2, PGK1, GPM1, GPM2, GPM3, CDC19, PYK2, TPI1

Subsystem: Glycolysis / Gluconeogenesis